Path2Models BMID000000140493: Vitamin B6 metabolism
Organism: Methanocaldococcus jannaschii (strain ATCC 43067 / DSM 2661 / JAL-1 / JCM 10045 / NBRC 100440)
2 reactions and 3 genes.
The model assigns no subsystems; reactions are grouped by the KEGG pathway of their KEGG reaction, so a group may be only a fragment of its pathway. Arrows are two-way because the pipeline did not curate directions.

reaction | equation | compartment | EC | gene rule | PMID
Pyridoxal 5-phosphate synthase | H(+) + pyridoxal 5'-phosphate + 3 H2O + L-glutamate + phosphate ⇌ D-ribulose 5-phosphate(2-) + L-glutamine zwitterion + D-glyceraldehyde 3-phosphate | intracellular | 4.3.3.6 | pdxT or pdxS | -
O-Phospho-4-hydroxy-L-threonine phospho-lyase (adding water) | H2O + 4-(phosphonooxy)-L-threonine ⇌ 4-hydroxy-L-threonine + phosphate | intracellular | 4.2.3.1 | thrC | -

Genes: pdxT, pdxS, thrC